Porphyrin and chlorophyll metabolism in Aquifex aeolicus VF5
Subsystem of Aquifex aeolicus VF5 (ModelSEED/ProjectNotebooks), a genome-scale metabolic model of Aquifex aeolicus VF5. It holds 15 reactions and 14 genes.
The model file names no subsystems; reactions are grouped by the subsystem or pathway that their identifiers have in BiGG, VMH, KEGG or MetaCyc, so a group may be only a fragment of its pathway.

1. (S)-4-Amino-5-oxopentanoate 4,5-aminomutase, EC 5.4.3.8
   5-Aminolevulinate <-> L-Glutamate1-semialdehyde  (cytosol)
   Genes: peg_574

2. L-glutamate-semialdehyde: NADP+, EC 1.2.1.70
   NADPH + L-Glutamyl-tRNA-Glu + H+ <-> L-Glutamate1-semialdehyde + tRNA-Glu + NADP  (cytosol)
   Genes: peg_893

3. L-Glutamate:tRNA(Glu) ligase (AMP-forming), EC 6.1.1.17, 6.1.1.24
   L-Glutamate + ATP + tRNA-Glu + H+ -> PPi + AMP + L-Glutamyl-tRNA-Glu  (cytosol)
   Genes: peg_850

4. 5-Aminolevulinate hydro-lyase(adding 5-aminolevulinate and, EC 4.2.1.24
   2 5-Aminolevulinate -> Porphobilinogen + 2 H2O + H+  (cytosol)
   Genes: peg_1460

5. Porphobilinogen ammonia-lyase (polymerizing), EC 2.5.1.61, 4.3.1.8
   4 Porphobilinogen + H2O -> Hydroxymethylbilane + 4 NH3  (cytosol)
   Genes: peg_196

6. Hydroxymethylbilane hydro-lyase(cyclizing), EC 4.2.1.75
   Hydroxymethylbilane <-> UroporphyrinogenIII + H2O  (cytosol)
   Genes: peg_1228

7. S-Adenosyl-L-methionine:uroporphyrin-III C-methyltransferase, EC 2.1.1.107
   UroporphyrinogenIII + 2 S-Adenosyl-L-methionine <-> 2 S-Adenosyl-homocysteine + Precorrin 2 + 2 H+  (cytosol)
   Genes: peg_159

8. S-Adenosyl-L-methionine:uroporphyrin-III C-methyltransferase, EC 1.3.1.76
   NAD + Precorrin 2 <-> NADH + Sirohydrochlorin + H+  (cytosol)
   Genes: peg_861 or peg_159

9. Uroporphyrinogen-III carboxy-lyase, EC 4.1.1.37
   UroporphyrinogenIII + 4 H+ <-> CoproporphyrinogenIII + 4 CO2  (cytosol)
   Genes: peg_242

10. coproporphyrinogen-III:S-adenosyl-L-methionine, EC 1.3.98.3, 1.3.99.22
   CoproporphyrinogenIII + 2 S-Adenosyl-L-methionine <-> 2 5'-Deoxyadenosine + ProtoporphyrinogenIX + 2 L-Methionine + 2 CO2  (cytosol)
   Genes: peg_1470

11. Coproporphyrinogen:oxygen oxidoreductase(decarboxylating), EC 1.3.3.3
   CoproporphyrinogenIII + O2 + 2 H+ <-> ProtoporphyrinogenIX + 2 CO2 + 2 H2O  (cytosol)
   Genes: GAP

12. Protoporphyrinogen-IX:oxygen oxidoreductase, EC 1.3.3.4
   2 ProtoporphyrinogenIX + 3 O2 <-> 2 Protoporphyrin + 6 H2O  (cytosol)
   Genes: peg_1398

13. Protoporphyrin ferro-lyase, EC 4.99.1.1
   Fe2+ + Protoporphyrin <-> Heme + 2 H+  (cytosol)
   Genes: peg_661

14. Heme O synthase, EC 2.5.1.-
   Heme + Farnesyldiphosphate + H2O <-> PPi + hemeO  (cytosol)
   Genes: peg_119

15. Uroporphyrinogen I carboxy-lyase, EC 4.1.1.37
   UroporphyrinogenI + 4 H+ <-> 4 CO2 + CoproporphyrinogenI  (cytosol)
   Genes: peg_242